One subsystem of TBhypo9906Balanced (celawson87/reverseEcology), a genome-scale metabolic model of an organism or community that the file does not name: 16 reactions and 2 genes.

1. anteisoheptadecanoyl-1-acylglycerol-3-phosphate O-acyltransferase, EC 2.3.1.51
   1-anteisoheptadecanoyl-sn-glycerol 3-phosphate + fa12coa -> 1,2-dianteisoheptadecanoyl-sn-glycerol 3-phosphate + CoA  (cytoplasm)
   Genes: kb|g.234916.CDS.461 or kb|g.234916.CDS.596

2. isohexadecanoyl-1-acylglycerol-3-phosphate O-acyltransferase, EC 2.3.1.51
   1-isohexadecanoyl-sn-glycerol 3-phosphate + fa6coa -> CoA + 1,2-diisohexadecanoyl-sn-glycerol 3-phosphate  (cytoplasm)
   Genes: kb|g.234916.CDS.461 or kb|g.234916.CDS.596

3. 1-octadec-7-enoyl-sn-glycerol 3-phosphate O-acyltransferase (n-C18:1), EC 2.3.1.51
   1-octadec-11-enoyl-sn-glycerol 3-phosphate + Octadecenoyl-ACP -> ACP + 1,2-dioctadec-11-enoyl-sn-glycerol 3-phosphate  (cytoplasm)
   Genes: kb|g.234916.CDS.461 or kb|g.234916.CDS.596

4. myristoyl-1-acylglycerol-3-phosphate O-acyltransferase, EC 2.3.1.51
   1-tetradecanoyl-sn-glycerol 3-phosphate + Myristoyl-CoA -> CoA + 1,2-ditetradecanoyl-sn-glycerol 3-phosphate  (cytoplasm)
   Genes: kb|g.234916.CDS.461 or kb|g.234916.CDS.596

5. 1-tetradecanoyl-sn-glycerol 3-phosphate O-acyltransferase (n-C12:0), EC 2.3.1.51
   Dodecanoyl-ACP + 1-dodecanoyl-sn-glycerol 3-phosphate -> ACP + 1,2-didodecanoyl-sn-glycerol 3-phosphate  (cytoplasm)
   Genes: kb|g.234916.CDS.461 or kb|g.234916.CDS.596

6. isoheptadecanoyl-1-acylglycerol-3-phosphate O-acyltransferase, EC 2.3.1.51
   fa11coa + 1-isoheptadecanoyl-sn-glycerol 3-phosphate -> CoA + 1,2-diisoheptadecanoyl-sn-glycerol 3-phosphate  (cytoplasm)
   Genes: kb|g.234916.CDS.461 or kb|g.234916.CDS.596

7. palmitoyl-1-acylglycerol-3-phosphate O-acyltransferase, EC 2.3.1.51
   Palmitoyl-CoA + 1-hexadecanoyl-sn-glycerol 3-phosphate -> CoA + 1,2-dihexadecanoyl-sn-glycerol 3-phosphate  (cytoplasm)
   Genes: kb|g.234916.CDS.461 or kb|g.234916.CDS.596

8. anteisopentadecanoyl-1-acylglycerol-3-phosphate O-acyltransferase, EC 2.3.1.51
   fa4coa + 1-anteisopentadecanoyl-sn-glycerol 3-phosphate -> CoA + 1,2-dianteisopentadecanoyl-sn-glycerol 3-phosphate  (cytoplasm)
   Genes: kb|g.234916.CDS.461 or kb|g.234916.CDS.596

9. 1-hexadecanoyl-sn-glycerol 3-phosphate O-acyltransferase (n-C16:0), EC 2.3.1.51
   1-hexadecanoyl-sn-glycerol 3-phosphate + Palmitoyl-ACP -> ACP + 1,2-dihexadecanoyl-sn-glycerol 3-phosphate  (cytoplasm)
   Genes: kb|g.234916.CDS.461 or kb|g.234916.CDS.596

10. isopentadecanoyl-1-acylglycerol-3-phosphate O-acyltransferase, EC 2.3.1.51
   fa3coa + 1-isopentadecanoyl-sn-glycerol 3-phosphate -> CoA + 1,2-diisopentadecanoyl-sn-glycerol 3-phosphate  (cytoplasm)
   Genes: kb|g.234916.CDS.461 or kb|g.234916.CDS.596

11. 1-hexadec-7-enoyl-sn-glycerol 3-phosphate O-acyltransferase (n-C16:1), EC 2.3.1.51
   Hexadecenoyl-ACP + 1-hexadec-9-enoyl-sn-glycerol 3-phosphate -> ACP + 1,2-dihexadec-9-enoyl-sn-glycerol 3-phosphate  (cytoplasm)
   Genes: kb|g.234916.CDS.461 or kb|g.234916.CDS.596

12. 1-octadecanoyl-sn-glycerol 3-phosphate O-acyltransferase (n-C18:0), EC 2.3.1.51
   Octadecanoyl-ACP + 1-octadecanoyl-sn-glycerol 3-phosphate -> ACP + 1,2-dioctadecanoyl-sn-glycerol 3-phosphate  (cytoplasm)
   Genes: kb|g.234916.CDS.461 or kb|g.234916.CDS.596

13. 1-tetradec-7-enoyl-sn-glycerol 3-phosphate O-acyltransferase (n-C14:1), EC 2.3.1.51
   Tetradecenoyl-ACP + 1-tetradec-7-enoyl-sn-glycerol 3-phosphate -> ACP + 1,2-ditetradec-7-enoyl-sn-glycerol 3-phosphate  (cytoplasm)
   Genes: kb|g.234916.CDS.461 or kb|g.234916.CDS.596

14. isotetradecanoyl-1-acylglycerol-3-phosphate O-acyltransferase, EC 2.3.1.51
   fa1coa + 1-isotetradecanoyl-sn-glycerol 3-phosphate -> CoA + 1,2-diisotetradecanoyl-sn-glycerol 3-phosphate  (cytoplasm)
   Genes: kb|g.234916.CDS.461 or kb|g.234916.CDS.596

15. 1-tetradecanoyl-sn-glycerol 3-phosphate O-acyltransferase (n-C14:0), EC 2.3.1.51
   1-tetradecanoyl-sn-glycerol 3-phosphate + Myristoyl-ACP -> ACP + 1,2-ditetradecanoyl-sn-glycerol 3-phosphate  (cytoplasm)
   Genes: kb|g.234916.CDS.461 or kb|g.234916.CDS.596

16. stearoyl-1-acylglycerol-3-phosphate O-acyltransferase, EC 2.3.1.51
   strcoa + 1-octadecanoyl-sn-glycerol 3-phosphate -> CoA + 1,2-dioctadecanoyl-sn-glycerol 3-phosphate  (cytoplasm)
   Genes: kb|g.234916.CDS.461 or kb|g.234916.CDS.596

Subsystem: Phosphate metabolism|Glycerolipid and Glycerophospholipid Metabolism in Bacteria